A KEGG organism pathway
Organism: Alteromonas mediterranea MED64 (Prokaryotes > Bacteria > other Gammaproteobacteria > Alteromonas)
The steps and any description are KEGG's general ones. This genome's genes are matched to them by orthology.

## Reaction sequence 1 (genes listed for only part of it)
Step 1: D-Glucose 1-phosphate => UDP-glucose. UTP + D-Glucose 1-phosphate <=> Diphosphate + UDP-glucose (R00289, EC 2.7.7.9). Catalysed by UTP--glucose-1-phosphate uridylyltransferase: I533_04460.
Step 2: UDP-glucose => Amylose. Reaction R00292. No gene is listed for this step.
Step 3: From the substrate of step 1: D-Glucose 1-phosphate => ADP-glucose. ATP + D-Glucose 1-phosphate <=> Diphosphate + ADP-glucose (R00948, EC 2.7.7.27). Catalysed by glucose-1-phosphate adenylyltransferase: glgC (I533_08015).
Step 4: ADP-glucose => Amylose. ADP-glucose + Amylose <=> ADP + Amylose (R02421, EC 2.4.1.21). Catalysed by starch synthase: glgA (I533_01270).
Step 5: Amylose <=> Starch (R02110, EC 2.4.1.18). Catalysed by 1,4-alpha-glucan branching enzyme: I533_11465.

## Reaction sequence 2
Step 1: Starch => D-Glucose 1-phosphate. Starch + Orthophosphate <=> Amylose + D-Glucose 1-phosphate (R02111, EC 2.4.1.1). Catalysed by glycogen phosphorylase: I533_07365; 4-alpha-glucanotransferase: malQ (I533_11470); pullulanase: I533_09500.
Step 2: D-Glucose 1-phosphate <=> D-Glucose 6-phosphate (R08639, EC 5.4.2.2). Catalysed by phosphoglucomutase: I533_07360.

## Further reactions
  Starch => Maltodextrin. Starch + n H2O <=> (n+1) Maltodextrin (R11261, EC 3.2.1.68). Catalysed by isoamylase: I533_11460.
  D-Glucose 1-phosphate => CDP-glucose. CTP + D-Glucose 1-phosphate <=> Diphosphate + CDP-glucose (R00956, EC 2.7.7.33). Catalysed by glucose-1-phosphate cytidylyltransferase: I533_07850.
  D-Glucose => D-Glucose 6-phosphate. ATP + D-Glucose <=> ADP + D-Glucose 6-phosphate (R00299, EC 2.7.1.2). Catalysed by glucokinase: I533_11490, I533_11570, I533_19205.
  alpha,alpha-Trehalose => D-Glucose. alpha,alpha-Trehalose + H2O <=> 2 D-Glucose (R00010, EC 3.2.1.28). Catalysed by alpha,alpha-trehalase: I533_01815, I533_16175.
  D-Glucose 6-phosphate <=> D-Fructose 6-phosphate (R00771, EC 5.3.1.9). Catalysed by glucose-6-phosphate isomerase: pgi (I533_14515).
  alpha,alpha-Trehalose => alpha,alpha'-Trehalose 6-phosphate. alpha,alpha-Trehalose + Protein N(pi)-phospho-L-histidine <=> alpha,alpha'-Trehalose 6-phosphate + Protein histidine (R02780, EC 2.7.1.201). Catalysed by sugar PTS system EIIA component: I533_07415.
  Cellobiose => D-Glucose. Cellobiose + H2O <=> 2 D-Glucose (R00306, EC 3.2.1.21). Catalysed by beta-glucosidase: I533_17850; beta-glucosidase: I533_17860.
  Cellodextrin => Cellobiose + D-Glucose. Cellodextrin + (n-2) H2O <=> (n-2) D-Glucose + Cellobiose (R02887, EC 3.2.1.21). Catalysed by beta-glucosidase: I533_17850; beta-glucosidase: I533_17860.
  Maltose => Maltose 6'-phosphate. Protein N(pi)-phospho-L-histidine + Maltose <=> Protein histidine + Maltose 6'-phosphate (R04111, EC 2.7.1.208). Catalysed by sugar PTS system EIIA component: I533_07415.
  Maltose => D-Glucose + Amylose. Amylose + n D-Glucose <=> n Maltose (R05196, EC 2.4.1.25). Catalysed by 4-alpha-glucanotransferase: malQ.
  D-Fructose => D-Fructose 6-phosphate. ATP + D-Fructose <=> ADP + D-Fructose 6-phosphate (R00760, EC 2.7.1.4). Catalysed by fructokinase: I533_17575.
  Sucrose <=> D-Fructose + D-Glucose 1-phosphate. Sucrose + Orthophosphate <=> D-Fructose + D-Glucose 1-phosphate (R00803, EC 2.4.1.7). Catalysed by sucrose phosphorylase: I533_10610, I533_11810.
  Sucrose => D-Fructose + Amylose. Sucrose + Amylose <=> D-Fructose + Amylose (R01823, EC 2.4.1.4). Catalysed by amylosucrase: I533_17520.
  UDP-glucose => Cellulose. UDP-glucose + Cellulose <=> UDP + Cellulose (R02889, EC 2.4.1.12). Catalysed by cellulose synthase (UDP-forming): I533_16005.
  beta-D-Glucoside => D-Glucose. beta-D-Glucoside + H2O <=> D-Glucose + ROH (R03527, EC 3.2.1.21). Catalysed by beta-glucosidase: I533_17850; beta-glucosidase: I533_17860.

The pathway described above: Starch and sucrose metabolism - Alteromonas mediterranea MED64
KEGG pathway amag00500
Class: Metabolism > Carbohydrate metabolism

## Modules complete in this genome
  Glycogen degradation, glycogen => glucose-6P (M00855)
  Glycogen biosynthesis, glucose-1P => glycogen/starch (M00854)
